Cardiolipin Biosynthesis CL(a-13:0/a-17:0/i-12:0/i-17:0) (SMP0044407, PW045311)

Organism: Homo sapiens
Category: Disease

Reactions:
1. NADH + Dihydroxyacetone phosphate + Hydrogen Ion => NAD + Glycerol 3-phosphate; enzyme: Glycerol-3-phosphate dehydrogenase [NAD(+)], cytoplasmic (GPD1)
2. Anteisotridecanoyl-CoA + Glycerol 3-phosphate => Coenzyme A + LPA(a-13:0/0:0); enzyme: Glycerol-3-phosphate acyltransferase 1, mitochondrial (GPAM)
3. Anteisoheptadecanoyl-CoA + LPA(a-13:0/0:0) => Coenzyme A + PA(a-13:0/a-17:0); enzyme: 1-acyl-sn-glycerol-3-phosphate acyltransferase epsilon (AGPAT5)
4. Cytidine triphosphate + PA(a-13:0/a-17:0) => CDP-DG(a-13:0/a-17:0) + Pyrophosphate; enzyme: Phosphatidate cytidylyltransferase 2 (CDS2); EC 2.7.7.41
5. CDP-DG(a-13:0/a-17:0) + Glycerol 3-phosphate => Cytidine monophosphate + PGP(a-13:0/a-17:0); enzyme: CDP-diacylglycerol--glycerol-3-phosphate 3-phosphatidyltransferase, mitochondrial (PGS1); EC 2.7.8.5
6. Water + PGP(a-13:0/a-17:0) => PG(a-13:0/a-17:0) + Phosphate; enzyme: Phosphatidylglycerophosphatase and protein-tyrosine phosphatase 1 (PTPMT1)
7. CDP-DG(i-12:0/i-17:0) + PG(a-13:0/a-17:0) => Cytidine monophosphate + CL(a-13:0/a-17:0/i-12:0/i-17:0); enzyme: Cardiolipin synthase (CRLS1)

Linked pathways:
Glycolysis via Dihydroxyacetone phosphate

Proteins:
Phosphatidate cytidylyltransferase 2 (CDS2, O95674); Cardiolipin synthase (CRLS1, Q9UJA2); CDP-diacylglycerol--glycerol-3-phosphate 3-phosphatidyltransferase, mitochondrial (PGS1, Q32NB8); Glycerol-3-phosphate acyltransferase 1, mitochondrial (GPAM, Q9HCL2); Glycerol-3-phosphate dehydrogenase [NAD(+)], cytoplasmic (GPD1, P21695); Phosphatidylglycerophosphatase and protein-tyrosine phosphatase 1 (PTPMT1, Q8WUK0); 1-acyl-sn-glycerol-3-phosphate acyltransferase epsilon (AGPAT5, Q9NUQ2)

Metabolites:
Anteisoheptadecanoyl-CoA; Anteisotridecanoyl-CoA; CDP-DG(a-13:0/a-17:0); CDP-DG(i-12:0/i-17:0); CL(a-13:0/a-17:0/i-12:0/i-17:0); Coenzyme A; Cytidine monophosphate; Cytidine triphosphate; Dihydroxyacetone phosphate; Glycerol 3-phosphate; Hydrogen Ion; LPA(a-13:0/0:0); NAD; NADH; PA(a-13:0/a-17:0); PG(a-13:0/a-17:0); PGP(a-13:0/a-17:0); Phosphate; Pyrophosphate; Water

Summary:
Cardiolipin (CL) is an important component of the inner mitochondrial membrane where it constitutes about 20% of the total lipid composition. It is essential for the optimal function of numerous enzymes that are involved in mitochondrial energy metabolism. (Wikipedia) Cardiolipin biosynthesis occurs mainly in the mitochondria, but there also exists an alternative synthesis route for CDP-diacylglycerol that takes place in the endoplasmic reticulum. This second route may supplement this pathway. All membrane-localized enzymes are coloured dark green in the image. First, dihydroxyacetone phosphate (or glycerone phosphate) from glycolysis is used by the cytosolic enzyme glycerol-3-phosphate dehydrogenase [NAD(+)] to synthesize sn-glycerol 3-phosphate. Second, the mitochondrial outer membrane enzyme glycerol-3-phosphate acyltransferase esterifies an acyl-group to the sn-1 position of sn-glycerol 3-phosphate to form 1-acyl-sn-glycerol 3-phosphate (lysophosphatidic acid or LPA). Third, the enzyme 1-acyl-sn-glycerol-3-phosphate acyltransferase converts LPA into phosphatidic acid (PA or 1,2-diacyl-sn-glycerol 3-phosphate) by esterifying an acyl-group to the sn-2 position of the glycerol backbone. PA is then transferred to the inner mitochondrial membrane to continue cardiolipin synthesis. Fourth, magnesium-dependent phosphatidate cytidylyltransferase catalyzes the conversion of PA into CDP-diacylglycerol. Fifth, CDP-diacylglycerol--glycerol-3-phosphate 3-phosphatidyltransferase synthesizes phosphatidylglycerophosphate (PGP). Sixth, phosphatidylglycerophosphatase and protein-tyrosine phosphatase dephosphorylates PGP to form phosphatidylglycerol (PG). Last, cardiolipin synthase catalyzes the synthesis of cardiolipin by transferring a phosphatidyl group from a second CDP-diacylglycerol to PG. It requires a divalent metal cation cofactor. Newly synthesized cardiolipins undergo remodeling, a process carried out by the enzyme tafazzin. A mutated tafazzin gene disrupts this post-synthetic remodeling and causes Barth syndrome (BTHS), an X-linked human disease (PMID: 16973164). BTHS patients seem to lack acyl specificity and consequently, many potential cardiolipin species can exist (PMID: 16226238).

References:
PMID 16678169, PMID 21173190, PMID 22409430, PMID 18238778, PMID 16460752, PMID 24549054, PMID 7772607, PMID 14702039, PMID 17974005